filtered-Reactions.tbl (DriesClose/Validation-PaRMMoSaHN): poly(ribitol phosphate) wall teichoic acid biosynthesis I (B. subtilis)
Organism: an organism or community that the file does not name
4 reactions and 2 genes.

- H2O + UDP-N-acetylglucosamine => UDP + N-Acetyl-D-mannosamine in the cytosol. UDP-N-acetyl-D-glucosamine 2-epimerase (EC 5.1.3.14), encoded by MAHDIM_07225.
- UDP-N-acetylglucosamine <=> UDP-N-acetyl-D-mannosamine in the cytosol. UDP-N-acetyl-D-glucosamine 2-epimerase (EC 5.1.3.14), encoded by MAHDIM_07225.
- H2O + UDP-N-acetyl-D-mannosamine => UDP + N-Acetyl-D-mannosamine in the cytosol. N-acetyl-D-mannosamine N-acetylmannosaminohydrolase (EC 5.1.3.14), encoded by MAHDIM_07225.
- UDP-N-acetylglucosamine + Undecaprenylphosphate <=> UMP + Undecaprenyl diphospho N-acetyl-glucosamine in the cytosol. UDP-N-acetyl-D-glucosamine:undecaprenyl-phosphate N-acetyl-D-glucosamine phosphotransferase (EC 2.7.8.33), encoded by MAHDIM_10180.

Genes: MAHDIM_07225, MAHDIM_10180